D-Glutamine and D-glutamate metabolism in Bifidobacterium longum subsp. longum (strain ATCC 15707 / DSM 20219 / JCM 1217 / NCTC 11818 / E194b)
Subsystem of Path2Models BMID000000140816, a genome-scale metabolic model of Bifidobacterium longum subsp. longum (strain ATCC 15707 / DSM 20219 / JCM 1217 / NCTC 11818 / E194b). It holds 6 reactions and 8 genes.
The model assigns no subsystems; reactions are grouped by the KEGG pathway of their KEGG reaction, so a group may be only a fragment of its pathway. Arrows are two-way because the pipeline did not curate directions.

1. UDP-N-acetylmuramoyl-L-alanine:D-glutamate ligase(ADP-forming), EC 6.3.2.9
   H(+) + ADP + phosphate + UDP-N-acetylmuramoyl-L-alanyl-D-glutamate(4-) ⇌ UDP-N-acetylmuramoyl-L-alaninate(3-) + ATP + D-glutamate  (intracellular)
   Genes: murD

2. glutamate racemase, EC 5.1.1.3
   L-glutamate ⇌ D-glutamate  (intracellular)
   Genes: murI

3. UDP-N-acetylmuramate:L-alanine ligase (ADP-forming), EC 6.3.2.8
   H(+) + UDP-N-acetylmuramoyl-L-alaninate(3-) + ADP + phosphate ⇌ ATP + L-alanine zwitterion + UDP-N-acetyl-alpha-D-muramate  (intracellular)
   Genes: murC

4. L-Glutamine amidohydrolase, EC 1.4.1.13, 1.4.7.1, 3.5.1.2, 3.5.1.38, 4.3.3.6, 6.3.5.4, 6.3.5.5
   H2O + L-glutamine zwitterion ⇌ NH4(+) + L-glutamate  (intracellular)
   Genes: glnA or glnA

5. L-Glutamate:NADP+ oxidoreductase (deaminating), EC 1.4.1.13, 1.4.1.2, 1.4.1.3, 1.4.1.4
   H2O + NADP(+) + L-glutamate ⇌ H(+) + NH4(+) + 2-oxoglutarate + NADPH  (intracellular)
   Genes: gdhA or gltB or BLLJ_RS04040 or BLLJ_RS04260

6. L-glutamate:NAD+ oxidoreductase (deaminating), EC 1.4.1.2, 1.4.1.3, 1.4.1.4
   H2O + NAD(+) + L-glutamate ⇌ H(+) + NADH(2-) + NH4(+) + 2-oxoglutarate  (intracellular)
   Genes: gdhA or gltB or BLLJ_RS04040 or BLLJ_RS04260